One subsystem of ecModel_batch (SysBioChalmers/EnzymeConstrained_humanModels), a genome-scale metabolic model of Homo sapiens: 115 reactions and 45 genes.

reaction | equation | compartment | EC | gene rule | PMID
HMR_4464 | acetoacetate + H+ -> acetone + CO2 | mitochondria | 4.1.1.4 | - | -
(arm) | ATP + CoA + propanoate -> pmet_HMR_0153 | cytosol | - | ACSS3 or ACSS2 or ACSS1 | -
(No1) | 1.917e-06 prot_Q9H6R3 [extracellular] + pmet_HMR_0153 [cytosol] -> AMP [cytosol] + PPi [cytosol] + propanoyl-CoA [cytosol] | several | - | ACSS3 | -
HMR_8078 | H2O + OAA + propanoyl-CoA -> 2-methylcitrate + CoA + H+ | cytosol | - | - | -
(arm) | AMP + H+ + propanoyl-CoA -> pmet_HMR_4331 | cytosol | - | ACSS3 or ACSS2 or ACSS1 | -
(No1) | 2.9551e-08 prot_Q9H6R3 [extracellular] + pmet_HMR_4331 [cytosol] -> CoA [cytosol] + propinol adenylate [cytosol] | several | - | ACSS3 | -
(reversible) (arm) | CoA + propinol adenylate -> pmet_HMR_4331_REV | cytosol | - | ACSS3 or ACSS2 or ACSS1 | -
(reversible) (No1) | 1.917e-06 prot_Q9H6R3 [extracellular] + pmet_HMR_4331_REV [cytosol] -> AMP [cytosol] + H+ [cytosol] + propanoyl-CoA [cytosol] | several | - | ACSS3 | -
(reversible) (No2) | 1.917e-06 prot_Q9NR19 [extracellular] + pmet_HMR_4331_REV [cytosol] -> AMP [cytosol] + H+ [cytosol] + propanoyl-CoA [cytosol] | several | - | ACSS2 | -
(reversible) (No3) | 1.917e-06 prot_Q9NUB1 [extracellular] + pmet_HMR_4331_REV [cytosol] -> AMP [cytosol] + H+ [cytosol] + propanoyl-CoA [cytosol] | several | - | ACSS1 | -
(No2) | 2.9551e-08 prot_Q9NR19 [extracellular] + pmet_HMR_4331 [cytosol] -> CoA [cytosol] + propinol adenylate [cytosol] | several | - | ACSS2 | -
(No3) | 2.9551e-08 prot_Q9NUB1 [extracellular] + pmet_HMR_4331 [cytosol] -> CoA [cytosol] + propinol adenylate [cytosol] | several | - | ACSS1 | -
(No2) | 1.917e-06 prot_Q9NR19 [extracellular] + pmet_HMR_0153 [cytosol] -> AMP [cytosol] + PPi [cytosol] + propanoyl-CoA [cytosol] | several | - | ACSS2 | -
(No3) | 1.917e-06 prot_Q9NUB1 [extracellular] + pmet_HMR_0153 [cytosol] -> AMP [cytosol] + PPi [cytosol] + propanoyl-CoA [cytosol] | several | - | ACSS1 | -
(No1) | 2-oxobutyrate [mitochondria] + CoA [mitochondria] + NAD+ [mitochondria] + 4.8393e-07 prot_P09622 [extracellular] + 4.8393e-07 prot_P11182 [extracellular] + 4.8393e-07 prot_P12694 [extracellular] + 4.8393e-07 prot_P21953 [extracellular] -> CO2 [mitochondria] + NADH [mitochondria] + propanoyl-CoA [mitochondria] | several | - | BCKDHB and DLD and DBT and BCKDHA | -
(arm) | FAD + propanoyl-CoA -> pmet_HMR_3212 | mitochondria | - | ACAD10 or ACADM or ACADS or ACAD8 or ACAD9 or ACADSB or ACAD11 | -
(No1) | pmet_HMR_3212 [mitochondria] + 2.8637e-08 prot_Q6JQN1 [extracellular] -> acrylyl-CoA [mitochondria] + FADH2 [mitochondria] | several | - | ACAD10 | -
(No2) | pmet_HMR_3212 [mitochondria] + 1.4468e-05 prot_P11310 [extracellular] -> acrylyl-CoA [mitochondria] + FADH2 [mitochondria] | several | - | ACADM | -
(No3) | pmet_HMR_3212 [mitochondria] + 6.825e-06 prot_P16219 [extracellular] -> acrylyl-CoA [mitochondria] + FADH2 [mitochondria] | several | - | ACADS | -
(No4) | pmet_HMR_3212 [mitochondria] + 2.8637e-08 prot_Q9UKU7 [extracellular] -> acrylyl-CoA [mitochondria] + FADH2 [mitochondria] | several | - | ACAD8 | -
(No5) | pmet_HMR_3212 [mitochondria] + 2.8637e-08 prot_Q9H845 [extracellular] -> acrylyl-CoA [mitochondria] + FADH2 [mitochondria] | several | - | ACAD9 | -
(No6) | pmet_HMR_3212 [mitochondria] + 6.825e-06 prot_P45954 [extracellular] -> acrylyl-CoA [mitochondria] + FADH2 [mitochondria] | several | - | ACADSB | -
(No7) | pmet_HMR_3212 [mitochondria] + 2.8637e-08 prot_Q709F0 [extracellular] -> acrylyl-CoA [mitochondria] + FADH2 [mitochondria] | several | - | ACAD11 | -
(arm) | AMP + PPi + propanoyl-CoA -> pmet_HMR_3797 | mitochondria | - | ACSS3 or ACSS2 or ACSS1 | -
(No1) | 2.9551e-08 prot_Q9H6R3 [extracellular] + pmet_HMR_3797 [mitochondria] -> ATP [mitochondria] + CoA [mitochondria] + propanoate [mitochondria] | several | - | ACSS3 | -
(arm) | ATP + H+ + propanoate -> pmet_HMR_4460 | mitochondria | - | ACSS3 or ACSS2 or ACSS1 | -
(No1) | 2.7612e-06 prot_Q9H6R3 [extracellular] + pmet_HMR_4460 [mitochondria] -> PPi [mitochondria] + propinol adenylate [mitochondria] | several | - | ACSS3 | -
(reversible) (arm) | PPi + propinol adenylate -> pmet_HMR_4460_REV | mitochondria | - | ACSS3 or ACSS2 or ACSS1 | -
(reversible) (No1) | 2.9551e-08 prot_Q9H6R3 [extracellular] + pmet_HMR_4460_REV [mitochondria] -> ATP [mitochondria] + H+ [mitochondria] + propanoate [mitochondria] | several | - | ACSS3 | -
(reversible) (arm) | ATP + CoA + propanoate -> pmet_HMR_3797_REV | mitochondria | - | ACSS3 or ACSS2 or ACSS1 | -
(reversible) (No1) | 1.917e-06 prot_Q9H6R3 [extracellular] + pmet_HMR_3797_REV [mitochondria] -> AMP [mitochondria] + PPi [mitochondria] + propanoyl-CoA [mitochondria] | several | - | ACSS3 | -
Formation of 2-Methyl-3-Oxo-Valeryl Coa (No1) | 2 propanoyl-CoA [mitochondria] + 3.0864e-07 prot_P24752 [extracellular] -> CoA [mitochondria] + 2-Methyl-3-Oxo-Valeryl Coenzyme A [mitochondria] | several | - | ACAT1 | -
Formation of 2-Methyl-3-Oxo-Valerate | H2O + 2-Methyl-3-Oxo-Valeryl Coenzyme A -> CoA + H+ + 2-Methyl-3-Oxo-Valerate | mitochondria | - | - | -
Formation of 2-Methyl-3-Oxo-Valeryl Coa (reversible) (No1) | CoA [mitochondria] + 2-Methyl-3-Oxo-Valeryl Coenzyme A [mitochondria] + 9.4162e-06 prot_P24752 [extracellular] -> 2 propanoyl-CoA [mitochondria] | several | - | ACAT1 | -
(reversible) (No2) | 1.917e-06 prot_Q9NR19 [extracellular] + pmet_HMR_3797_REV [mitochondria] -> AMP [mitochondria] + PPi [mitochondria] + propanoyl-CoA [mitochondria] | several | - | ACSS2 | -
(reversible) (No3) | 1.917e-06 prot_Q9NUB1 [extracellular] + pmet_HMR_3797_REV [mitochondria] -> AMP [mitochondria] + PPi [mitochondria] + propanoyl-CoA [mitochondria] | several | - | ACSS1 | -
(reversible) (No2) | 2.9551e-08 prot_Q9NR19 [extracellular] + pmet_HMR_4460_REV [mitochondria] -> ATP [mitochondria] + H+ [mitochondria] + propanoate [mitochondria] | several | - | ACSS2 | -
(reversible) (No3) | 2.9551e-08 prot_Q9NUB1 [extracellular] + pmet_HMR_4460_REV [mitochondria] -> ATP [mitochondria] + H+ [mitochondria] + propanoate [mitochondria] | several | - | ACSS1 | -
(No2) | 2.7612e-06 prot_Q9NR19 [extracellular] + pmet_HMR_4460 [mitochondria] -> PPi [mitochondria] + propinol adenylate [mitochondria] | several | - | ACSS2 | -
(No3) | 2.7612e-06 prot_Q9NUB1 [extracellular] + pmet_HMR_4460 [mitochondria] -> PPi [mitochondria] + propinol adenylate [mitochondria] | several | - | ACSS1 | -
(No2) | 2.9551e-08 prot_Q9NR19 [extracellular] + pmet_HMR_3797 [mitochondria] -> ATP [mitochondria] + CoA [mitochondria] + propanoate [mitochondria] | several | - | ACSS2 | -
(No3) | 2.9551e-08 prot_Q9NUB1 [extracellular] + pmet_HMR_3797 [mitochondria] -> ATP [mitochondria] + CoA [mitochondria] + propanoate [mitochondria] | several | - | ACSS1 | -
(No1) | H+ [cytosol] + malonyl-CoA [cytosol] + 2.0576e-06 prot_O95822 [extracellular] -> acetyl-CoA [cytosol] + CO2 [cytosol] | several | - | MLYCD | -
(No1) | H+ [peroxisome] + malonyl-CoA [peroxisome] + 2.0576e-06 prot_O95822 [extracellular] -> acetyl-CoA [peroxisome] + CO2 [peroxisome] | several | - | MLYCD | -
(arm) | ATP + H+ + propanoate -> pmet_HMR_4459 | cytosol | - | ACSS3 or ACSS2 or ACSS1 | -
(No1) | 2.7612e-06 prot_Q9H6R3 [extracellular] + pmet_HMR_4459 [cytosol] -> PPi [cytosol] + propinol adenylate [cytosol] | several | - | ACSS3 | -
(No2) | 2.7612e-06 prot_Q9NR19 [extracellular] + pmet_HMR_4459 [cytosol] -> PPi [cytosol] + propinol adenylate [cytosol] | several | - | ACSS2 | -
(No3) | 2.7612e-06 prot_Q9NUB1 [extracellular] + pmet_HMR_4459 [cytosol] -> PPi [cytosol] + propinol adenylate [cytosol] | several | - | ACSS1 | -
Acetate Coenzyme A Ligase (ADP-Forming) (No1) | ATP [cytosol] + CoA [cytosol] + propanoate [cytosol] + 1.917e-06 prot_Q9NR19 [extracellular] -> ADP [cytosol] + Pi [cytosol] + propanoyl-CoA [cytosol] | several | - | ACSS2 | -
3-Oxopropionyl Coenzyme A:NAD+ Oxidoreductase | 2 H+ + malonyl-CoA + NADPH -> H2O + NADP+ + 3-oxopropionyl-CoA | mitochondria | - | - | -
(reversible) | H2O + NADP+ + 3-oxopropionyl-CoA -> 2 H+ + malonyl-CoA + NADPH | mitochondria | - | - | -
(No1) | H+ [mitochondria] + malonyl-CoA [mitochondria] + 2.0576e-06 prot_O95822 [extracellular] -> acetyl-CoA [mitochondria] + CO2 [mitochondria] | several | - | MLYCD | -
(reversible) (arm) | H+ + NADPH + 3-oxopropionyl-CoA -> pmet_HMR_9804_REV | mitochondria | - | HSD17B14 or HSD3B7 or DHRS2 or HTATIP2 or RDH10 or MDH1B or RDH12 or CBR4 or CTBP1 or RDH13 or BDH2 or HSD11B1L or SDR9C7 or SDR16C5 or HSD11B2 or SDR42E2 or SDR42E1 or WWOX or AKR1C1 or ADH5 or AKR1B10 or HSD17B11 or AKR1C4 or HSD17B8 or AKR1B15 or RDH14 | -
(reversible) (No1) | 1.5518e-06 prot_Q9BPX1 [extracellular] + pmet_HMR_9804_REV [mitochondria] -> 3-hydroxypropionyl-CoA [mitochondria] + NADP+ [mitochondria] | several | - | HSD17B14 | -
(No1) | 3-hydroxypropionyl-CoA [mitochondria] + H2O [mitochondria] + 9.838e-07 prot_Q6NVY1 [extracellular] -> CoA [mitochondria] + H+ [mitochondria] + hydracrylate [mitochondria] | several | - | HIBCH | -
(No1) | hydracrylate [mitochondria] + NAD+ [mitochondria] + 7.8006e-07 prot_Q15392 [extracellular] -> 3-oxopropanoate [mitochondria] + H+ [mitochondria] + NADH [mitochondria] | several | - | DHCR24 | -
(No1) | 3-oxopropanoate [mitochondria] + CoA [mitochondria] + NAD+ [mitochondria] + 2.2046e-05 prot_Q02252 [extracellular] -> acetyl-CoA [mitochondria] + CO2 [mitochondria] + NADH [mitochondria] | several | - | ALDH6A1 | -
(arm) | 3-hydroxypropionyl-CoA + NADP+ -> pmet_HMR_9804 | mitochondria | - | HSD17B14 or HSD3B7 or DHRS2 or HTATIP2 or RDH10 or MDH1B or RDH12 or CBR4 or CTBP1 or RDH13 or BDH2 or HSD11B1L or SDR9C7 or SDR16C5 or HSD11B2 or SDR42E2 or SDR42E1 or WWOX or AKR1C1 or ADH5 or AKR1B10 or HSD17B11 or AKR1C4 or HSD17B8 or AKR1B15 or RDH14 | -
(No1) | pmet_HMR_9804 [mitochondria] + 1.1067e-06 prot_Q9BPX1 [extracellular] -> H+ [mitochondria] + NADPH [mitochondria] + 3-oxopropionyl-CoA [mitochondria] | several | - | HSD17B14 | -
(No2) | pmet_HMR_9804 [mitochondria] + 0.0015753 prot_Q9H2F3 [extracellular] -> H+ [mitochondria] + NADPH [mitochondria] + 3-oxopropionyl-CoA [mitochondria] | several | - | HSD3B7 | -
(No3) | pmet_HMR_9804 [mitochondria] + 1.1067e-06 prot_Q13268 [extracellular] -> H+ [mitochondria] + NADPH [mitochondria] + 3-oxopropionyl-CoA [mitochondria] | several | - | DHRS2 | -
(No4) | pmet_HMR_9804 [mitochondria] + 1.1067e-06 prot_Q9BUP3 [extracellular] -> H+ [mitochondria] + NADPH [mitochondria] + 3-oxopropionyl-CoA [mitochondria] | several | - | HTATIP2 | -
(No5) | pmet_HMR_9804 [mitochondria] + 0.15432 prot_Q8IZV5 [extracellular] -> H+ [mitochondria] + NADPH [mitochondria] + 3-oxopropionyl-CoA [mitochondria] | several | - | RDH10 | -
(No6) | pmet_HMR_9804 [mitochondria] + 1.1067e-06 prot_Q5I0G3 [extracellular] -> H+ [mitochondria] + NADPH [mitochondria] + 3-oxopropionyl-CoA [mitochondria] | several | - | MDH1B | -
(No7) | pmet_HMR_9804 [mitochondria] + 1.1067e-06 prot_Q96NR8 [extracellular] -> H+ [mitochondria] + NADPH [mitochondria] + 3-oxopropionyl-CoA [mitochondria] | several | - | RDH12 | -
(No8) | pmet_HMR_9804 [mitochondria] + 1.1067e-06 prot_Q8N4T8 [extracellular] -> H+ [mitochondria] + NADPH [mitochondria] + 3-oxopropionyl-CoA [mitochondria] | several | - | CBR4 | -
(No9) | pmet_HMR_9804 [mitochondria] + 1.1067e-06 prot_Q13363 [extracellular] -> H+ [mitochondria] + NADPH [mitochondria] + 3-oxopropionyl-CoA [mitochondria] | several | - | CTBP1 | -
(No10) | pmet_HMR_9804 [mitochondria] + 1.1067e-06 prot_Q8NBN7 [extracellular] -> H+ [mitochondria] + NADPH [mitochondria] + 3-oxopropionyl-CoA [mitochondria] | several | - | RDH13 | -
(No11) | pmet_HMR_9804 [mitochondria] + 0.00054825 prot_Q9BUT1 [extracellular] -> H+ [mitochondria] + NADPH [mitochondria] + 3-oxopropionyl-CoA [mitochondria] | several | - | BDH2 | -
(No12) | pmet_HMR_9804 [mitochondria] + 1.1067e-06 prot_Q7Z5J1 [extracellular] -> H+ [mitochondria] + NADPH [mitochondria] + 3-oxopropionyl-CoA [mitochondria] | several | - | HSD11B1L | -
(No13) | pmet_HMR_9804 [mitochondria] + 1.1067e-06 prot_Q8NEX9 [extracellular] -> H+ [mitochondria] + NADPH [mitochondria] + 3-oxopropionyl-CoA [mitochondria] | several | - | SDR9C7 | -
(No14) | pmet_HMR_9804 [mitochondria] + 0.013889 prot_Q8N3Y7 [extracellular] -> H+ [mitochondria] + NADPH [mitochondria] + 3-oxopropionyl-CoA [mitochondria] | several | - | SDR16C5 | -
(No15) | pmet_HMR_9804 [mitochondria] + 1.1067e-06 prot_P80365 [extracellular] -> H+ [mitochondria] + NADPH [mitochondria] + 3-oxopropionyl-CoA [mitochondria] | several | - | HSD11B2 | -
(No16) | pmet_HMR_9804 [mitochondria] + 1.1067e-06 prot_A6NKP2 [extracellular] -> H+ [mitochondria] + NADPH [mitochondria] + 3-oxopropionyl-CoA [mitochondria] | several | - | SDR42E2 | -
(No17) | pmet_HMR_9804 [mitochondria] + 1.1067e-06 prot_Q8WUS8 [extracellular] -> H+ [mitochondria] + NADPH [mitochondria] + 3-oxopropionyl-CoA [mitochondria] | several | - | SDR42E1 | -
(No18) | pmet_HMR_9804 [mitochondria] + 1.1067e-06 prot_Q9NZC7 [extracellular] -> H+ [mitochondria] + NADPH [mitochondria] + 3-oxopropionyl-CoA [mitochondria] | several | - | WWOX | -
(No19) | pmet_HMR_9804 [mitochondria] + 0.00018275 prot_Q04828 [extracellular] -> H+ [mitochondria] + NADPH [mitochondria] + 3-oxopropionyl-CoA [mitochondria] | several | - | AKR1C1 | -
(No20) | 9.812e-07 prot_P11766 [extracellular] + pmet_HMR_9804 [mitochondria] -> H+ [mitochondria] + NADPH [mitochondria] + 3-oxopropionyl-CoA [mitochondria] | several | - | ADH5 | -
(No21) | 1.1067e-06 prot_O60218 [extracellular] + pmet_HMR_9804 [mitochondria] -> H+ [mitochondria] + NADPH [mitochondria] + 3-oxopropionyl-CoA [mitochondria] | several | - | AKR1B10 | -
(No22) | pmet_HMR_9804 [mitochondria] + 4.7893e-05 prot_Q8NBQ5 [extracellular] -> H+ [mitochondria] + NADPH [mitochondria] + 3-oxopropionyl-CoA [mitochondria] | several | - | HSD17B11 | -
(No23) | pmet_HMR_9804 [mitochondria] + 1.1067e-06 prot_P17516 [extracellular] -> H+ [mitochondria] + NADPH [mitochondria] + 3-oxopropionyl-CoA [mitochondria] | several | - | AKR1C4 | -
(No24) | pmet_HMR_9804 [mitochondria] + 4.7893e-05 prot_Q92506 [extracellular] -> H+ [mitochondria] + NADPH [mitochondria] + 3-oxopropionyl-CoA [mitochondria] | several | - | HSD17B8 | -
(No25) | pmet_HMR_9804 [mitochondria] + 4.7893e-05 prot_C9JRZ8 [extracellular] -> H+ [mitochondria] + NADPH [mitochondria] + 3-oxopropionyl-CoA [mitochondria] | several | - | AKR1B15 | -
(No26) | pmet_HMR_9804 [mitochondria] + 1.1067e-06 prot_Q9HBH5 [extracellular] -> H+ [mitochondria] + NADPH [mitochondria] + 3-oxopropionyl-CoA [mitochondria] | several | - | RDH14 | -
(reversible) (No2) | 0.0015753 prot_Q9H2F3 [extracellular] + pmet_HMR_9804_REV [mitochondria] -> 3-hydroxypropionyl-CoA [mitochondria] + NADP+ [mitochondria] | several | - | HSD3B7 | -
(reversible) (No3) | 1.5518e-06 prot_Q13268 [extracellular] + pmet_HMR_9804_REV [mitochondria] -> 3-hydroxypropionyl-CoA [mitochondria] + NADP+ [mitochondria] | several | - | DHRS2 | -
(reversible) (No4) | 1.5518e-06 prot_Q9BUP3 [extracellular] + pmet_HMR_9804_REV [mitochondria] -> 3-hydroxypropionyl-CoA [mitochondria] + NADP+ [mitochondria] | several | - | HTATIP2 | -
(reversible) (No5) | 0.50505 prot_Q8IZV5 [extracellular] + pmet_HMR_9804_REV [mitochondria] -> 3-hydroxypropionyl-CoA [mitochondria] + NADP+ [mitochondria] | several | - | RDH10 | -
(reversible) (No6) | 1.5518e-06 prot_Q5I0G3 [extracellular] + pmet_HMR_9804_REV [mitochondria] -> 3-hydroxypropionyl-CoA [mitochondria] + NADP+ [mitochondria] | several | - | MDH1B | -
(reversible) (No7) | 1.5518e-06 prot_Q96NR8 [extracellular] + pmet_HMR_9804_REV [mitochondria] -> 3-hydroxypropionyl-CoA [mitochondria] + NADP+ [mitochondria] | several | - | RDH12 | -
(reversible) (No8) | 1.5518e-06 prot_Q8N4T8 [extracellular] + pmet_HMR_9804_REV [mitochondria] -> 3-hydroxypropionyl-CoA [mitochondria] + NADP+ [mitochondria] | several | - | CBR4 | -
(reversible) (No9) | 1.5518e-06 prot_Q13363 [extracellular] + pmet_HMR_9804_REV [mitochondria] -> 3-hydroxypropionyl-CoA [mitochondria] + NADP+ [mitochondria] | several | - | CTBP1 | -
(reversible) (No10) | 1.5518e-06 prot_Q8NBN7 [extracellular] + pmet_HMR_9804_REV [mitochondria] -> 3-hydroxypropionyl-CoA [mitochondria] + NADP+ [mitochondria] | several | - | RDH13 | -
(reversible) (No11) | 0.00054825 prot_Q9BUT1 [extracellular] + pmet_HMR_9804_REV [mitochondria] -> 3-hydroxypropionyl-CoA [mitochondria] + NADP+ [mitochondria] | several | - | BDH2 | -
(reversible) (No12) | 1.5518e-06 prot_Q7Z5J1 [extracellular] + pmet_HMR_9804_REV [mitochondria] -> 3-hydroxypropionyl-CoA [mitochondria] + NADP+ [mitochondria] | several | - | HSD11B1L | -
(reversible) (No13) | 1.5518e-06 prot_Q8NEX9 [extracellular] + pmet_HMR_9804_REV [mitochondria] -> 3-hydroxypropionyl-CoA [mitochondria] + NADP+ [mitochondria] | several | - | SDR9C7 | -
(reversible) (No14) | 0.013889 prot_Q8N3Y7 [extracellular] + pmet_HMR_9804_REV [mitochondria] -> 3-hydroxypropionyl-CoA [mitochondria] + NADP+ [mitochondria] | several | - | SDR16C5 | -
(reversible) (No15) | 1.5518e-06 prot_P80365 [extracellular] + pmet_HMR_9804_REV [mitochondria] -> 3-hydroxypropionyl-CoA [mitochondria] + NADP+ [mitochondria] | several | - | HSD11B2 | -
(reversible) (No16) | 1.5518e-06 prot_A6NKP2 [extracellular] + pmet_HMR_9804_REV [mitochondria] -> 3-hydroxypropionyl-CoA [mitochondria] + NADP+ [mitochondria] | several | - | SDR42E2 | -
(reversible) (No17) | 1.5518e-06 prot_Q8WUS8 [extracellular] + pmet_HMR_9804_REV [mitochondria] -> 3-hydroxypropionyl-CoA [mitochondria] + NADP+ [mitochondria] | several | - | SDR42E1 | -
(reversible) (No18) | 1.5518e-06 prot_Q9NZC7 [extracellular] + pmet_HMR_9804_REV [mitochondria] -> 3-hydroxypropionyl-CoA [mitochondria] + NADP+ [mitochondria] | several | - | WWOX | -
(reversible) (No19) | 0.00019425 prot_Q04828 [extracellular] + pmet_HMR_9804_REV [mitochondria] -> 3-hydroxypropionyl-CoA [mitochondria] + NADP+ [mitochondria] | several | - | AKR1C1 | -
(reversible) (No20) | 5.7774e-08 prot_P11766 [extracellular] + pmet_HMR_9804_REV [mitochondria] -> 3-hydroxypropionyl-CoA [mitochondria] + NADP+ [mitochondria] | several | - | ADH5 | -
(reversible) (No21) | 1.5518e-06 prot_O60218 [extracellular] + pmet_HMR_9804_REV [mitochondria] -> 3-hydroxypropionyl-CoA [mitochondria] + NADP+ [mitochondria] | several | - | AKR1B10 | -
(reversible) (No22) | 4.7893e-05 prot_Q8NBQ5 [extracellular] + pmet_HMR_9804_REV [mitochondria] -> 3-hydroxypropionyl-CoA [mitochondria] + NADP+ [mitochondria] | several | - | HSD17B11 | -
(reversible) (No23) | 0.0036075 prot_P17516 [extracellular] + pmet_HMR_9804_REV [mitochondria] -> 3-hydroxypropionyl-CoA [mitochondria] + NADP+ [mitochondria] | several | - | AKR1C4 | -
(reversible) (No24) | 4.7893e-05 prot_Q92506 [extracellular] + pmet_HMR_9804_REV [mitochondria] -> 3-hydroxypropionyl-CoA [mitochondria] + NADP+ [mitochondria] | several | - | HSD17B8 | -
(reversible) (No25) | 4.7893e-05 prot_C9JRZ8 [extracellular] + pmet_HMR_9804_REV [mitochondria] -> 3-hydroxypropionyl-CoA [mitochondria] + NADP+ [mitochondria] | several | - | AKR1B15 | -
(reversible) (No26) | 1.5518e-06 prot_Q9HBH5 [extracellular] + pmet_HMR_9804_REV [mitochondria] -> 3-hydroxypropionyl-CoA [mitochondria] + NADP+ [mitochondria] | several | - | RDH14 | -
3-Hydroxypropionate Dehydrogenase | NAD+ + hydracrylate -> H+ + NADH + 3-oxopropanoate | cytosol | 1.1.1.59 | - | -
3-Hydroxypropionate Dehydrogenase (reversible) | H+ + NADH + 3-oxopropanoate -> NAD+ + hydracrylate | cytosol | 1.1.1.59 | - | -
2-Methylisocitrate Dehydratase | H2O + (Z)-But-2-Ene-1,2,3-Tricarboxylate -> (2S,3R)-3-Hydroxybutane-1,2,3-Tricarboxylate | cytosol | 4.2.1.99 | - | -
2-Methylisocitrate Dehydratase (reversible) | (2S,3R)-3-Hydroxybutane-1,2,3-Tricarboxylate -> H2O + (Z)-But-2-Ene-1,2,3-Tricarboxylate | cytosol | 4.2.1.99 | - | -
Formation of 2-Methyl-3-Hydroxy-Valerate | H+ + NADH + 2-Methyl-3-Oxo-Valerate -> NAD+ + 2-Methyl-3-Hydroxy-Valerate | cytosol | - | - | -
Formation of 2-Methyl-3-Hydroxy-Valerate (reversible) | NAD+ + 2-Methyl-3-Hydroxy-Valerate -> H+ + NADH + 2-Methyl-3-Oxo-Valerate | cytosol | - | - | -

Genes: ACSS3, ACSS2, ACSS1, ACAD10, ACADM, ACADS, ACAD8, ACAD9, ACADSB, ACAD11, BCKDHB, DLD, DBT, BCKDHA, MLYCD, ALDH6A1, DHCR24, HIBCH, HSD17B14, HSD3B7, DHRS2, HTATIP2, RDH10, MDH1B, RDH12, CBR4, CTBP1, RDH13, BDH2, HSD11B1L, SDR9C7, SDR16C5, HSD11B2, SDR42E2, SDR42E1, WWOX, AKR1C1, ADH5, AKR1B10, HSD17B11, AKR1C4, HSD17B8, AKR1B15, RDH14, ACAT1

Subsystem: Propanoate metabolism